One subsystem of AGORA 1.03 Lactobacillus delbrueckii subsp. bulgaricus ATCC BAA-365, a genome-scale metabolic model of Lactobacillus delbrueckii subsp. bulgaricus ATCC BAA-365: 5 reactions and 2 genes.

- cellobiose + Water => 2 D-glucose in the cytosol. 1,4-beta-D-Glucan glucohydrolase (EC 3.2.1.21, 3.2.1.74), encoded by 321956.5.peg.41.
- Water + alpha-Methyl-D-glucoside <=> D-glucose + methanol in the cytosol. beta-glucosidase (methyl-alpha-D-glucoside), encoded by 321956.5.peg.41.
- Water + beta-Methylglucoside <=> D-glucose + methanol in the cytosol. beta-glucosidase, encoded by 321956.5.peg.41.
- cellobiose + Water <=> 2 beta D-glucose in the cytosol. 1,4-beta-D-Glucan glucohydrolase, reversible, encoded by 321956.5.peg.41.
- Water + Maltose => 2 D-glucose in the cytosol. Alpha-Glucosidase (EC 3.2.1.20), encoded by 321956.5.peg.151.

Subsystem: Starch and sucrose metabolism